SRR9220722.asm1 (Gibbons-Lab/2021_microbiome_course_data): Alternate Carbon source
Organism: an organism or community that the file does not name
3 reactions and 5 genes.
The model file names no subsystems; reactions are grouped by the subsystem or pathway that their identifiers have in BiGG, VMH, KEGG or MetaCyc, so a group may be only a fragment of its pathway.

- D Galactosamine C6H13NO5 [periplasm] + Phosphoenolpyruvate [cytosol] → D Galactosamine 6 phosphate C6H14NO8P [cytosol] + Pyruvate [cytosol]. D Galactosamine transport via PEPPyr  periplasm, encoded by k141_128_121 and k141_128_126 and k141_128_127.
- D Galactosamine 6 phosphate C6H14NO8P + H2O → Ammonium + D-Tagatose 6-phosphate in the cytosol. N Acetyl D Galactosamine 6 phosphate isomerase (EC 5.3.1.-), encoded by k141_128_128.
- H2O + Raffinose → D-Fructose + Melibiose in the periplasm. Raffinose hydrolase (EC 3.2.1.26), encoded by k141_159_126.

Genes: k141_128_128, k141_128_121, k141_128_126, k141_128_127, k141_159_126